418136.12 (emmamglass/PATHGENN): Streptomycin biosynthesis
Organism: Francisella tularensis subsp. tularensis WY96-3418
4 reactions and 10 genes.
The model file names no subsystems; reactions are grouped by the subsystem or pathway that their identifiers have in BiGG, VMH, KEGG or MetaCyc, so a group may be only a fragment of its pathway.
Identifiers like ftn:FTN_0618 are KEGG genes, often of other species, which seem to stand in for this genome's matching genes.

reaction | equation | compartment | EC | gene rule | PMID
rxn34232_c: Hexokinase | D-Glucose + ATP <-> D-glucose-6-phosphate + ADP + H+ | cytosol | 2.7.1.1, 2.7.1.2 | ftn:FTN_0618 or ftw:FTW_0827 or ftw:FTW_2105 or fto:X557_07880 or ftu:FTT_1295c or myl:C3E77_01360 | -
rxn28001_c: Myo-Inositol-1(Or 4)-Monophosphatase | Inositol 3-phosphate + H2O -> Phosphate + L-Inositol | cytosol | 3.1.3.25 | ftu:FTT_1382 | -
rxn33715_c: Dttp:Alpha-D-Glucose-1-Phosphate Thymidylyltransferase | Glucose-1-phosphate + TTP <-> PPi + dTDPglucose | cytosol | 2.7.7.24 | ftw:FTW_0424 | -
rxn33182_c: Dtdp-Glucose 4,6-Dehydratase | dTDPglucose -> dTDP-4-oxo-6-deoxy-D-glucose + H2O | cytosol | 4.2.1.46 | ftw:FTW_0426 or aii:E4K63_02220 | -